. (ModelSEED/MicrobiomeNotebooks): Pyrimidine metabolism
Organism: Agathobacter rectalis ATCC 33656
45 reactions and 33 genes.
The model file names no subsystems; reactions are grouped by the subsystem or pathway that their identifiers have in BiGG, VMH, KEGG or MetaCyc, so a group may be only a fragment of its pathway.

1. ATP:CMP phosphotransferase, EC 2.7.4.14, 2.7.4.25
   ATP + CMP + H+ ⇌ ADP + CDP  (cytosol)
   Genes: PDNKFB_00495 or PDNKFB_03875 or PDNKFB_04320 or PDNKFB_06125 or PDNKFB_09000 or PDNKFB_10920 or PDNKFB_11330 or PDNKFB_15340

2. ATP:CDP phosphotransferase, EC 2.7.4.6
   ATP + CDP → ADP + CTP  (cytosol)

3. 2'-Deoxyuridine 5'-triphosphate:oxydized-thioredoxin 2'-oxidoreductase, EC 1.17.4.2
   CTP + trdrd → H2O + dCTP + trdox  (cytosol)
   Genes: PDNKFB_01240

4. dCTP:cytidine 5'-phosphotransferase, EC 2.7.1.48
   dCTP + Cytidine ⇌ CMP + H+ + dCDP  (cytosol)
   Genes: PDNKFB_01440 or PDNKFB_01440

5. ATP:dCMP phosphotransferase, EC 2.7.4.14, 2.7.4.25
   ATP + H+ + dCMP ⇌ ADP + dCDP  (cytosol)
   Genes: PDNKFB_00495 or PDNKFB_03875 or PDNKFB_04320 or PDNKFB_06125 or PDNKFB_09000 or PDNKFB_10920 or PDNKFB_11330 or PDNKFB_15340

6. dCTP:uridine 5'-phosphotransferase, EC 2.7.1.48
   Uridine + dCTP ⇌ H+ + UMP + dCDP  (cytosol)
   Genes: PDNKFB_01440 or PDNKFB_01440

7. dATP:uridine 5'-phosphotransferase, EC 2.7.1.48
   dATP + Uridine ⇌ H+ + UMP + dADP  (cytosol)
   Genes: PDNKFB_01440 or PDNKFB_01440

8. dGTP:uridine 5'-phosphotransferase, EC 2.7.1.48
   dGTP + Uridine ⇌ H+ + UMP + dGDP  (cytosol)
   Genes: PDNKFB_01440 or PDNKFB_01440

9. ATP:UMP phosphotransferase, EC 2.7.4.14, 2.7.4.22, 2.7.4.4
   ATP + H+ + UMP ⇌ ADP + UDP  (cytosol)
   Genes: PDNKFB_03675

10. dUTP:uridine 5'-phosphotransferase, EC 2.7.1.48
   Uridine + dUTP ⇌ H+ + UMP + dUDP  (cytosol)
   Genes: PDNKFB_01440 or PDNKFB_01440

11. ITP:uridine 5'-phosphotransferase, EC 2.7.1.48
   ITP + Uridine ⇌ H+ + IDP + UMP  (cytosol)
   Genes: PDNKFB_01440

12. ITP:cytidine 5'-phosphotransferase, EC 2.7.1.48
   ITP + Cytidine ⇌ CMP + H+ + IDP  (cytosol)
   Genes: PDNKFB_01440

13. dUTP:cytidine 5'-phosphotransferase, EC 2.7.1.48
   dUTP + Cytidine ⇌ CMP + H+ + dUDP  (cytosol)
   Genes: PDNKFB_01440 or PDNKFB_01440

14. dGTP:cytidine 5'-phosphotransferase, EC 2.7.1.48
   dGTP + Cytidine ⇌ CMP + H+ + dGDP  (cytosol)
   Genes: PDNKFB_01440 or PDNKFB_01440

15. dATP:cytidine 5'-phosphotransferase, EC 2.7.1.48
   dATP + Cytidine ⇌ CMP + H+ + dADP  (cytosol)
   Genes: PDNKFB_01440 or PDNKFB_01440

16. CTP aminohydrolase, EC 3.5.4.13
   H2O + CTP + H+ → NH3 + UTP  (cytosol)

17. UTP:uridine 5'-phosphotransferase, EC 2.7.1.48
   UTP + Uridine → UDP + H+ + UMP  (cytosol)
   Genes: PDNKFB_01440 or PDNKFB_01440

18. UTP:L-glutamine amido-ligase (ADP-forming), EC 6.3.4.2
   H2O + ATP + L-Glutamine + UTP → ADP + Phosphate + L-Glutamate + CTP + 2 H+  (cytosol)
   Genes: PDNKFB_08650

19. 2'-Deoxyuridine 5'-triphosphate:oxydized-thioredoxin 2'-oxidoreductase, EC 1.17.4.2
   UTP + trdrd → H2O + dUTP + trdox  (cytosol)
   Genes: PDNKFB_01240

20. dUTP nucleotidohydrolase, EC 3.6.1.19, 3.6.1.23
   H2O + dUTP → PPi + 2 H+ + dUMP  (cytosol)
   Genes: PDNKFB_01755

21. 5,10-Methylenetetrahydrofolate:dUMP C-methyltransferase, EC 2.1.1.45
   5-10-Methylenetetrahydrofolate + dUMP → dTMP + Dihydrofolate  (cytosol)
   Genes: PDNKFB_06090

22. ATP:dTMP phosphotransferase, EC 2.7.4.12, 2.7.4.13, 2.7.4.9
   ATP + H+ + dTMP → ADP + dTDP  (cytosol)

23. ATP:dTDP phosphotransferase, EC 2.7.4.6
   ATP + dTDP → ADP + TTP  (cytosol)

24. dTTP:uridine 5'-phosphotransferase, EC 2.7.1.48
   Uridine + TTP → H+ + UMP + dTDP  (cytosol)
   Genes: PDNKFB_01440 or PDNKFB_01440

25. dTTP:cytidine 5'-phosphotransferase, EC 2.7.1.48
   TTP + Cytidine → CMP + H+ + dTDP  (cytosol)
   Genes: PDNKFB_01440 or PDNKFB_01440

26. UTP:ammonia ligase(ADP-forming), EC 6.3.4.2
   ATP + NH3 + UTP → ADP + Phosphate + CTP + 2 H+  (cytosol)
   Genes: PDNKFB_08650

27. UTP:cytidine 5'-phosphotransferase, EC 2.7.1.48
   UTP + Cytidine → UDP + CMP + H+  (cytosol)
   Genes: PDNKFB_01440

28. dCMP aminohydrolase, EC 3.5.4.12
   H2O + H+ + dCMP → NH3 + dUMP  (cytosol)
   Genes: PDNKFB_11240

29. (S)-Dihydroorotate amidohydrolase, EC 3.5.2.3
   H2O + S-Dihydroorotate ⇌ H+ + N-Carbamoyl-L-aspartate  (cytosol)
   Genes: PDNKFB_15250

30. GTP:cytidine 5'-phosphotransferase, EC 2.7.1.-, 2.7.1.48
   GTP + Cytidine → GDP + CMP + H+  (cytosol)
   Genes: PDNKFB_01440

31. P1,P4-bis(5'-uridyl)-tetraphosphate uridylohydrolase, EC 3.6.1.17
   H2O + UppppU → UTP + H+ + UMP  (cytosol)
   Genes: PDNKFB_11530

32. hydrogen-carbonate:L-glutamine amido-ligase (ADP-forming, carbamate-phosphorylating), EC 6.3.5.5
   H2O + 2 ATP + L-Glutamine + H2CO3 → 2 ADP + Phosphate + L-Glutamate + 2 H+ + Carbamoylphosphate  (cytosol)
   Genes: PDNKFB_08470 and PDNKFB_08465

33. Carbamoyl-phosphate:L-aspartate carbamoyltransferase, EC 2.1.3.2
   L-Aspartate + Carbamoylphosphate → Phosphate + H+ + N-Carbamoyl-L-aspartate  (cytosol)
   Genes: PDNKFB_01475 or PDNKFB_01480

34. ATP:cytidine 5'-phosphotransferase, EC 2.7.1.-, 2.7.1.213, 2.7.1.48
   ATP + Cytidine → ADP + CMP + H+  (cytosol)
   Genes: PDNKFB_01440

35. (S)-dihydroorotate:NAD+ oxidoreductase, EC 1.3.1.14, 1.3.3.2
   NAD + S-Dihydroorotate ⇌ NADH + H+ + Orotate  (cytosol)
   Genes: PDNKFB_00880 or PDNKFB_00885

36. Orotidine-5'-phosphate:diphosphate phospho-alpha-D-ribosyl-transferase, EC 2.4.2.10
   PRPP + Orotate → PPi + H+ + Orotidylic acid  (cytosol)
   Genes: PDNKFB_00940 or PDNKFB_01760

37. orotidine-5'-phosphate carboxy-lyase (UMP-forming), EC 4.1.1.23
   H+ + Orotidylic acid → CO2 + UMP  (cytosol)
   Genes: PDNKFB_00875

38. Deoxycytidine aminohydrolase, EC 3.5.4.14, 3.5.4.5
   H2O + H+ + Deoxycytidine → NH3 + Deoxyuridine  (cytosol)
   Genes: PDNKFB_10445

39. deoxyuridine:orthophosphate 2-deoxy-D-ribosyltransferase, EC 2.4.2.1, 2.4.2.23, 2.4.2.3
   Phosphate + Deoxyuridine ⇌ Uracil + deoxyribose-1-phosphate  (cytosol)
   Genes: PDNKFB_10430

40. UMP:diphosphate phospho-alpha-D-ribosyltransferase, EC 2.4.2.9
   Uracil + PRPP → PPi + H+ + UMP  (cytosol)
   Genes: PDNKFB_11245

41. Uridine:phosphate alpha-D-ribosyltransferase, EC 2.4.2.2, 2.4.2.3
   Phosphate + Uridine ⇌ Uracil + Ribose 1-phosphate  (cytosol)
   Genes: PDNKFB_10455

42. Cytidine aminohydrolase, EC 3.5.4.5
   H2O + H+ + Cytidine → NH3 + Uridine  (cytosol)
   Genes: PDNKFB_10445

43. GTP:uridine 5'-phosphotransferase, EC 2.7.1.48
   GTP + Uridine → GDP + H+ + UMP  (cytosol)
   Genes: PDNKFB_01440

44. ATP:uridine 5'-phosphotransferase, EC 2.7.1.48
   ATP + Uridine → ADP + H+ + UMP  (cytosol)
   Genes: PDNKFB_01440

45. NADPH:oxidized-thioredoxin oxidoreductase, EC 1.6.4.5, 1.8.1.9
   NADP + trdrd → NADPH + H+ + trdox  (cytosol)
   Genes: PDNKFB_00415 or PDNKFB_06805 or PDNKFB_07740

Genes: PDNKFB_00495, PDNKFB_03875, PDNKFB_04320, PDNKFB_06125, PDNKFB_09000, PDNKFB_10920, PDNKFB_11330, PDNKFB_15340, PDNKFB_01440, PDNKFB_01240, PDNKFB_00875, PDNKFB_11240, PDNKFB_00940, PDNKFB_01760, PDNKFB_15250, PDNKFB_11245, PDNKFB_08650, PDNKFB_01475, PDNKFB_01480, PDNKFB_11530, PDNKFB_08470, PDNKFB_08465, PDNKFB_10455, PDNKFB_00880, PDNKFB_00885, PDNKFB_10445, PDNKFB_03675, PDNKFB_10430, PDNKFB_01755, PDNKFB_00415, PDNKFB_06805, PDNKFB_07740, PDNKFB_06090